Valine, leucine and isoleucine degradation in an organism or community that the file does not name
Subsystem of 2015_03_05_model (marichards/methanococcus), a genome-scale metabolic model of an organism or community that the file does not name. It holds 3 reactions and 1 gene.
The model file names no subsystems; reactions are grouped by the subsystem or pathway that their identifiers have in BiGG, VMH, KEGG or MetaCyc, so a group may be only a fragment of its pathway.

reaction | equation | compartment | EC | gene rule | PMID
L-Leucine:2-oxoglutarate aminotransferase | 2-Oxoglutarate + L-Leucine ⇌ L-Glutamate + 4MOP | cytosol | 2.6.1.42, 2.6.1.6, 2.6.1.67 | mmp0132 | -
L-Isoleucine:2-oxoglutarate aminotransferase | 2-Oxoglutarate + L-Isoleucine ⇌ L-Glutamate + 3MOP | cytosol | 2.6.1.42 | mmp0132 | -
L-Valine:2-oxoglutarate aminotransferase | 2-Oxoglutarate + L-Valine ⇌ 3-Methyl-2-oxobutanoate + L-Glutamate | cytosol | 2.6.1.42, 2.6.1.6 | mmp0132 | -